One subsystem of O_786 (SysBioChalmers/EnzymeConstrained_humanModels), a genome-scale metabolic model of Homo sapiens: 16 reactions and 8 genes.

1. HMR_1535, EC 1.3.1.72
   H+ + lanosterol + NADPH => 24,25-dihydrolanosterol + NADP+  (cytosol)
   Genes: DHCR24

2. Sterol 14Alpha-Demethylase, EC 1.14.13.70
   24,25-dihydrolanosterol + H+ + NADPH + O2 => 4,4-dimethyl-14alpha-hydroxymethyl-5alpha-cholesta-8-en-3beta-ol + H2O + NADP+  (cytosol)
   Genes: CYP51A1

3. Sterol 14Alpha-Demethylase, EC 1.14.13.70
   4,4-dimethyl-14alpha-hydroxymethyl-5alpha-cholesta-8-en-3beta-ol + H+ + NADPH + O2 => 4,4-dimethyl-14alpha-formyl-5alpha-cholesta-8-en-3beta-ol + 2 H2O + NADP+  (cytosol)
   Genes: CYP51A1

4. Sterol 14Alpha-Demethylase, EC 1.14.13.70
   4,4-dimethyl-14alpha-formyl-5alpha-cholesta-8-en-3beta-ol + NADPH + O2 => 4,4-dimethyl-5alpha-cholesta-8,14-dien-3-beta-ol + formate + H2O + NADP+  (cytosol)
   Genes: CYP51A1

5. Delta14-Sterol Reductase, EC 1.3.1.70
   4,4-dimethyl-5alpha-cholesta-8,14-dien-3-beta-ol + H+ + NADPH => 4,4-dimethyl-5alpha-cholesta-8-en-3-beta-ol + NADP+  (cytosol)
   Genes: LBR or TM7SF2
   Evidence: PMID 11111101

6. Methylsterol Monooxygenase, EC 1.14.13.72
   4,4-dimethyl-5alpha-cholesta-8-en-3-beta-ol + H+ + NADPH + O2 => 4alpha-hydroxymethyl-4beta-methyl-5alpha-cholesta-8-en-3beta-ol + H2O + NADP+  (cytosol)
   Genes: MSMO1

7. Methylsterol Monooxygenase, EC 1.14.13.72
   4alpha-hydroxymethyl-4beta-methyl-5alpha-cholesta-8-en-3beta-ol + H+ + NADPH + O2 => 4alpha-formyl-4beta-methyl-5alpha-cholesta-8-en-3beta-ol + 2 H2O + NADP+  (cytosol)
   Genes: MSMO1

8. Methylsterol Monooxygenase, EC 1.14.13.72
   4alpha-formyl-4beta-methyl-5alpha-cholesta-8-en-3beta-ol + H+ + NADPH + O2 => 4alpha-carboxy-4beta-methyl-5alpha-cholesta-8-en-3beta-ol + H2O + NADP+  (cytosol)
   Genes: MSMO1

9. 3Beta-Hydroxysteroid-4Alpha-Carboxylate 3-Dehydrogenase (Decarboxylating), EC 1.1.1.170
   4alpha-carboxy-4beta-methyl-5alpha-cholesta-8-en-3beta-ol + NADP+ => 4alpha-methyl-5alpha-cholesta-8-en-3-one + CO2 + H+ + NADPH  (cytosol)
   Genes: NSDHL

10. 3Beta-Hydroxysteroid 3-Dehydrogenase, EC 1.1.1.270
   4alpha-methyl-5alpha-cholesta-8-en-3-one + H+ + NADPH => 4alpha-methyl-cholesta-8-enol + NADP+  (cytosol)
   Genes: HSD17B7

11. Methylsterol Monooxygenase, EC 1.14.13.72
   4alpha-methyl-cholesta-8-enol + H+ + NADPH + O2 => 4alpha-hydroxymethyl-5alpha-cholesta-8-en-3beta-ol + H2O + NADP+  (cytosol)
   Genes: MSMO1

12. Methylsterol Monooxygenase, EC 1.14.13.72
   4alpha-hydroxymethyl-5alpha-cholesta-8-en-3beta-ol + H+ + NADPH + O2 => 4alpha-formyl-5alpha-cholesta-8-en-3beta-ol + 2 H2O + NADP+  (cytosol)
   Genes: MSMO1

13. Methylsterol Monooxygenase, EC 1.14.13.72
   4alpha-formyl-5alpha-cholesta-8-en-3beta-ol + H+ + NADPH + O2 => 4alpha-carboxy-5alpha-cholesta-8-en-3beta-ol + H2O + NADP+  (cytosol)
   Genes: MSMO1

14. 3Beta-Hydroxysteroid-4Alpha-Carboxylate 3-Dehydrogenase (Decarboxylating), EC 1.1.1.170
   4alpha-carboxy-5alpha-cholesta-8-en-3beta-ol + NADP+ => 5alpha-cholesta-8-en-3-one + CO2 + H+ + NADPH  (cytosol)
   Genes: NSDHL

15. 3Beta-Hydroxysteroid 3-Dehydrogenase, EC 1.1.1.270
   5alpha-cholesta-8-en-3-one + H+ + NADPH => cholestenol + NADP+  (cytosol)
   Genes: HSD17B7

16. HMR_1553, EC 5.3.3.5
   cholestenol => lathosterol  (cytosol)
   Genes: EBP
   Evidence: PMID 11111101, 12133002, 4475632, 5810070

Subsystem: Cholesterol biosynthesis 3 (Kandustch-Russell pathway)